# Folate biosynthesis - Nitratidesulfovibrio vulgaris DP4
KEGG pathway dvl00790
Organism: Nitratidesulfovibrio vulgaris DP4 (Prokaryotes > Bacteria > Thermodesulfobacteriota > Nitratidesulfovibrio)
The steps and any description are KEGG's general ones. This genome's genes are matched to them by orthology.
Class: Metabolism > Metabolism of cofactors and vitamins

[PreQ1 biosynthesis, GTP => 7-Aminomethyl-7-deazaguanine (module M00988, complete in this genome)]
(1) GTP => Formamidopyrimidine nucleoside triphosphate. GTP + H2O <=> Formamidopyrimidine nucleoside triphosphate (R00428, EC 3.5.4.16). Catalysed by GTP cyclohydrolase IB: Dvul_0473.
(2) Formamidopyrimidine nucleoside triphosphate => 2,5-Diaminopyrimidine nucleoside triphosphate. Formamidopyrimidine nucleoside triphosphate + H2O <=> 2,5-Diaminopyrimidine nucleoside triphosphate + Formate (R05046, EC 3.5.4.16). Catalysed by GTP cyclohydrolase IB: Dvul_0473.
(3) 2,5-Diaminopyrimidine nucleoside triphosphate <=> 2,5-Diamino-6-(5'-triphosphoryl-3',4'-trihydroxy-2'-oxopentyl)-amino-4-oxopyrimidine (R05048, EC 3.5.4.16). Catalysed by GTP cyclohydrolase IB: Dvul_0473.
(4) 2,5-Diamino-6-(5'-triphosphoryl-3',4'-trihydroxy-2'-oxopentyl)-amino-4-oxopyrimidine => 7,8-Dihydroneopterin 3'-triphosphate. 7,8-Dihydroneopterin 3'-triphosphate + H2O <=> 2,5-Diamino-6-(5'-triphosphoryl-3',4'-trihydroxy-2'-oxopentyl)-amino-4-oxopyrimidine (R04639, EC 3.5.4.16). Catalysed by GTP cyclohydrolase IB: Dvul_0473.
(5) 7,8-Dihydroneopterin 3'-triphosphate => 6-Carboxy-5,6,7,8-tetrahydropterin. 7,8-Dihydroneopterin 3'-triphosphate + H2O <=> 6-Carboxy-5,6,7,8-tetrahydropterin + Acetaldehyde + Triphosphate (R09959, EC 4.1.2.50). Catalysed by 6-pyruvoyltetrahydropterin/6-carboxytetrahydropterin synthase: Dvul_0598, Dvul_1716.
(6) 6-Carboxy-5,6,7,8-tetrahydropterin => 7-Carboxy-7-carbaguanine. 6-Carboxy-5,6,7,8-tetrahydropterin <=> 7-Carboxy-7-carbaguanine + Ammonia (R10002, EC 4.3.99.3). Catalysed by 7-carboxy-7-deazaguanine synthase: Dvul_0597.
(7) 7-Carboxy-7-carbaguanine => 7-Cyano-7-carbaguanine. 2 ATP + Ammonia + 7-Carboxy-7-carbaguanine <=> 2 AMP + 2 Diphosphate + 7-Cyano-7-carbaguanine (R09978, EC 6.3.4.20). Catalysed by 7-cyano-7-deazaguanine synthase: Dvul_0596.
(8) 7-Cyano-7-carbaguanine => 7-Aminomethyl-7-carbaguanine. 7-Aminomethyl-7-carbaguanine + 2 NADP+ <=> 7-Cyano-7-carbaguanine + 2 NADPH + 2 H+ (R07605, EC 1.7.1.13). Catalysed by 7-cyano-7-deazaguanine reductase: Dvul_2025.

[Molybdenum cofactor biosynthesis, GTP => molybdenum cofactor (module M00880, partly present)]
(1) GTP => (8S)-3',8-Cyclo-7,8-dihydroguanosine 5'-triphosphate. GTP + S-Adenosyl-L-methionine + Reduced acceptor <=> (8S)-3',8-Cyclo-7,8-dihydroguanosine 5'-triphosphate + 5'-Deoxyadenosine + L-Methionine + Acceptor (R09394, EC 4.1.99.22). Catalysed by GTP 3',8-cyclase: Dvul_2372.
(2) (8S)-3',8-Cyclo-7,8-dihydroguanosine 5'-triphosphate => Precursor Z. (8S)-3',8-Cyclo-7,8-dihydroguanosine 5'-triphosphate + H2O <=> Precursor Z + Diphosphate (R11372, EC 4.6.1.17). Catalysed by cyclic pyranopterin monophosphate synthase: Dvul_2691.
(3) Precursor Z => Molybdopterin. Reaction R09395. No gene is listed for this step.
(4) Molybdopterin => Adenylated molybdopterin. ATP + Molybdopterin <=> Diphosphate + Adenylated molybdopterin (R09726, EC 2.7.7.75). Catalysed by molybdopterin adenylyltransferase: Dvul_2017.
(5) Adenylated molybdopterin => Molybdoenzyme molybdenum cofactor. Adenylated molybdopterin + Molybdate <=> Molybdoenzyme molybdenum cofactor + AMP + H2O (R09735, EC 2.10.1.1). Catalysed by molybdopterin molybdotransferase: Dvul_0382, Dvul_2035.

[Further reactions]
6-(Hydroxymethyl)-7,8-dihydropterin => 6-Hydroxymethyl-7,8-dihydropterin diphosphate. ATP + 6-(Hydroxymethyl)-7,8-dihydropterin <=> AMP + 6-Hydroxymethyl-7,8-dihydropterin diphosphate (R03503, EC 2.7.6.3). Catalysed by 2-amino-4-hydroxy-6-hydroxymethyldihydropteridine diphosphokinase: Dvul_1430.
6-(Hydroxymethyl)-7,8-dihydropterin => Dihydropteroate. 6-(Hydroxymethyl)-7,8-dihydropterin + 4-Aminobenzoate <=> Dihydropteroate + H2O (R03066, EC 2.5.1.15). Catalysed by dihydropteroate synthase: Dvul_1786.
6-Hydroxymethyl-7,8-dihydropterin diphosphate => Dihydropteroate. 6-Hydroxymethyl-7,8-dihydropterin diphosphate + 4-Aminobenzoate <=> Diphosphate + Dihydropteroate (R03067, EC 2.5.1.15). Catalysed by dihydropteroate synthase: Dvul_1786.
Dihydropteroate => Dihydrofolate. ATP + Dihydropteroate + L-Glutamate <=> ADP + Orthophosphate + Dihydrofolate (R02237, EC 6.3.2.12, 6.3.2.17). Catalysed by dihydrofolate synthase / folylpolyglutamate synthase: Dvul_0483.
GTP => 2,5-Diamino-6-(5-phospho-D-ribosylamino)pyrimidin-4(3H)-one. GTP + 4 H2O <=> Formate + 2,5-Diamino-6-(5-phospho-D-ribosylamino)pyrimidin-4(3H)-one + 2 Orthophosphate (R00425, EC 3.5.4.25). Catalysed by 3,4-dihydroxy 2-butanone 4-phosphate synthase / GTP cyclohydrolase II: Dvul_1858.
7,8-Dihydroneopterin 3'-triphosphate => 6-Pyruvoyltetrahydropterin. 7,8-Dihydroneopterin 3'-triphosphate <=> 6-Pyruvoyltetrahydropterin + Triphosphate (R04286, EC 4.2.3.12). Catalysed by 6-pyruvoyltetrahydropterin/6-carboxytetrahydropterin synthase: Dvul_0598, Dvul_1716.
4-(beta-D-Ribofuranosyl)aniline 5'-phosphate + 6-Hydroxymethyl-7,8-dihydropterin diphosphate => N-[(7,8-Dihydropterin-6-yl)methyl]-4-(beta-D-ribofuranosyl)aniline 5'-phosphate. 6-Hydroxymethyl-7,8-dihydropterin diphosphate + 4-(beta-D-Ribofuranosyl)aniline 5'-phosphate <=> N-[(7,8-Dihydropterin-6-yl)methyl]-4-(beta-D-ribofuranosyl)aniline 5'-phosphate + Diphosphate (R10339, EC 2.5.1.105). Catalysed by 7,8-dihydropterin-6-yl-methyl-4-(beta-D-ribofuranosyl)aminobenzene 5'-phosphate synthase: Dvul_0509.
Tetrahydrofolate <=> THF-L-glutamate. ATP + Tetrahydrofolate + L-Glutamate <=> ADP + Orthophosphate + THF-L-glutamate (R00942, EC 6.3.2.17). Catalysed by dihydrofolate synthase / folylpolyglutamate synthase: Dvul_0483.
Molybdoenzyme molybdenum cofactor => Guanylyl molybdenum cofactor. Molybdoenzyme molybdenum cofactor + GTP <=> Guanylyl molybdenum cofactor + Diphosphate (R11581, EC 2.7.7.77). Catalysed by molybdenum cofactor guanylyltransferase: Dvul_2373.
Chorismate => 4-Amino-4-deoxychorismate. Chorismate + L-Glutamine <=> 4-Amino-4-deoxychorismate + L-Glutamate (R01716, EC 2.6.1.85). Catalysed by para-aminobenzoate synthetase component II: Dvul_2620; para-aminobenzoate synthetase component I: Dvul_2621.
4-Amino-4-deoxychorismate => 4-Aminobenzoate. 4-Amino-4-deoxychorismate <=> 4-Aminobenzoate + Pyruvate (R05553, EC 4.1.3.38). Catalysed by 4-amino-4-deoxychorismate lyase: Dvul_2622.
THF-polyglutamate <=> THF-polyglutamate. ATP + THF-polyglutamate(n) + L-Glutamate <=> ADP + Orthophosphate + THF-polyglutamate(n+1) (R04241, EC 6.3.2.17). Catalysed by dihydrofolate synthase / folylpolyglutamate synthase: Dvul_0483.

[Modules complete in this genome]
PreQ1 biosynthesis, GTP => 7-Aminomethyl-7-deazaguanine (M00988)
